Methionine and cysteine metabolism in Enterococcus faecium 9830565 4
Subsystem of AGORA2 Enterococcus faecium 9830565 4, a genome-scale metabolic model of Enterococcus faecium 9830565 4, version 2.01. It holds 12 reactions and 17 genes.

1. S-adenosylhomocysteine nucleosidase reversible, EC 3.2.2.9
   S-Adenosyl-L-homocysteine + Water <-> Adenine + S-Ribosyl-L-homocysteine  (cytosol)
   Genes: SGS_RS09505 and SGS_RS09505

2. S-ribosylhomocysteine cleavage enzyme, EC 4.4.1.21
   S-Ribosyl-L-homocysteine -> 4,5-dihydroxy-2,3-pentanedione + L-homocysteine  (cytosol)
   Genes: SGS_RS09200

3. Cystathionine Beta-Synthase, EC 4.2.1.22
   L-homocysteine + L-serine -> L-cystathionine + Water  (cytosol)
   Genes: 1157437.3.1199_8.peg or 1157437.3.2107_5.peg

4. Cystathionine G-Lyase, EC 4.4.1.1
   L-cystathionine + Water -> 2-Oxobutanoate + L-cysteine + Ammonium  (cytosol)
   Genes: SGS_RS09205

5. Cysteine Desulfhydrase, EC 4.4.1.1
   L-cysteine + Water -> Hydrogen sulfide + Ammonium + Pyruvate  (cytosol)
   Genes: SGS_RS09205 or SGS_RS07320

6. cysteine synthase, EC 2.5.1.47
   O-Acetyl-L-serine + Hydrogen sulfide -> Acetate + L-cysteine + proton  (cytosol)
   Genes: 1157437.3.1199_8.peg or 1157437.3.2107_5.peg

7. cysteine synthase (Thiosulfate), EC 2.5.1.47
   O-Acetyl-L-serine + Reduced thioredoxin + thiosulfate(2-) <-> Acetate + L-cysteine + proton + Sulfite + Oxidized thioredoxin  (cytosol)
   Genes: SGS_RS13440

8. L-methionine-S-oxide reductase, reversible, EC 1.8.4.13, 1.8.4.14
   L-Methionine Sulfoxide + Reduced thioredoxin <-> Water + L-methionine + Oxidized thioredoxin  (cytosol)
   Genes: SGS_RS03775 or SGS_RS14330 or SGS_RS05300

9. Methionine Adenosyltransferase, EC 2.5.1.6
   ATP + Water + L-methionine -> S-Adenosyl-L-methionine + hydrogenphosphate + Diphosphate  (cytosol)
   Genes: SGS_RS07435

10. 5 methyltetrahydropteroyltriglutamate homocysteine S methyltransferase, EC 2.1.1.14
   5 Methyltetrahydropteroyltri L glutamate + L-homocysteine -> L-methionine + Tetrahydropteroyltri L glutamate  (cytosol)
   Genes: 1157437.3.1416_20.peg

11. Serine acetyltransferase (EC 2.3.1.30)
   Acetyl-CoA + L-serine -> O-Acetyl-L-serine + Coenzyme A  (cytosol)
   Genes: 1157437.3.1206_3.peg or 1157437.3.67_1.peg or 1157437.3.88_2.peg

12. L-Serine Ammonia-Lyase Ec:4.3.1.17
   L-serine -> Ammonium + Pyruvate  (cytosol)
   Genes: SGS_RS06370 and SGS_RS06375